Styrene degradation in an organism that the file does not name
Subsystem of halo_keggmodel_1 (Halo-GEM), a genome-scale metabolic model of an organism that the file does not name. It holds 8 reactions and 12 genes.

1. 4-fumarylacetoacetate fumarylhydrolase, EC 3.7.1.2
   Fumarate + Acetoacetate <=> H2O + 4-Fumarylacetoacetate  (system)
   Genes: g1650
   Note: Included by getKEGGModelFromOrganism (using HMMs)

2. 4-Maleylacetoacetate cis-trans-isomerase, EC 5.2.1.2
   4-Maleylacetoacetate <=> 4-Fumarylacetoacetate  (system)
   Genes: g1738 or g0371
   Note: Included by getKEGGModelFromOrganism (using HMMs)

3. Homogentisate:oxygen 1,2-oxidoreductase (decyclizing), EC 1.13.11.5
   Oxygen + Homogentisate <=> 4-Maleylacetoacetate  (system)
   Genes: g1649
   Note: Included by getKEGGModelFromOrganism (using HMMs)

4. Phenylacetaldehyde:NAD+ oxidoreductase, EC 1.2.1.5, 1.2.1.39
   H2O + NAD+ + Phenylacetaldehyde <=> NADH + H+ + Phenylacetic acid  (system)
   Genes: g1377 or g1006
   Note: Included by getKEGGModelFromOrganism (using HMMs)

5. 2-phenylacetamide amidohydrolase, EC 3.5.1.4
   H2O + 2-Phenylacetamide <=> Ammonia + Phenylacetic acid  (system)
   Genes: g0482
   Note: Included by getKEGGModelFromOrganism (using HMMs)

6. Acrylonitrile aminohydrolase, EC 3.5.5.7
   2 H2O + Acrylonitrile <=> Ammonia + Acrylic acid  (system)
   Genes: g1291
   Note: Included by getKEGGModelFromOrganism (using HMMs)

7. AMID5, EC 3.5.1.4
   Ammonia + Acrylic acid <=> H2O + Acrylamide  (system)
   Genes: g0482
   Note: Included by getKEGGModelFromOrganism (using HMMs)

8. rxn03704, EC 1.13.11.2
   Oxygen + 3-Vinylcatechol <=> 2-Hydroxy-6-oxoocta-2,4,7-trienoate  (system)
   Genes: g2958 or g3487 or g3486 or g0805
   Note: Included by getKEGGModelFromOrganism (using HMMs)